Pathway: Biosynthesis of secondary metabolites - Ruficoccus sp. ZRK36 (part 2 of 2)
KEGG pathway rufi01110
Organism: Ruficoccus sp. ZRK36 (Prokaryotes > Bacteria > Verrucomicrobiota > Ruficoccus)
Projected from a reference pathway through KEGG orthologs, so not all of it need apply to this organism.
Only part of this genome's gene assignments is listed here.

## Further reactions
* L-Methionine <=> S-Adenosyl-L-methionine. Orthophosphate + Diphosphate + S-Adenosyl-L-methionine <=> ATP + L-Methionine + H2O (R00177, EC 2.5.1.6). Catalysed by S-adenosylmethionine synthetase: metK (K0V07_10335).
* 2-Dehydro-3-deoxy-D-arabino-heptonate 7-phosphate <=> 3-Dehydroquinate. 2-Dehydro-3-deoxy-D-arabino-heptonate 7-phosphate <=> 3-Dehydroquinate + Orthophosphate (R03083, EC 4.2.3.4). Catalysed by 3-dehydroquinate synthase: aroB (K0V07_02890).
* 3-Dehydroquinate <=> 3-Dehydroshikimate. 3-Dehydroquinate <=> 3-Dehydroshikimate + H2O (R03084, EC 4.2.1.10). Catalysed by 3-dehydroquinate dehydratase II: aroQ (K0V07_05610).
* Shikimate 3-phosphate <=> 5-O-(1-Carboxyvinyl)-3-phosphoshikimate. Phosphoenolpyruvate + Shikimate 3-phosphate <=> Orthophosphate + 5-O-(1-Carboxyvinyl)-3-phosphoshikimate (R03460, EC 2.5.1.19). Catalysed by 3-phosphoshikimate 1-carboxyvinyltransferase: aroA (K0V07_06205).
* 5-O-(1-Carboxyvinyl)-3-phosphoshikimate <=> Chorismate. 5-O-(1-Carboxyvinyl)-3-phosphoshikimate <=> Chorismate + Orthophosphate (R01714, EC 4.2.3.5). Catalysed by chorismate synthase: aroC (K0V07_12880).
* ADP-glucose <=> Amylose. ADP-glucose + Amylose <=> ADP + Amylose (R02421, EC 2.4.1.21). Catalysed by starch synthase: glgA (K0V07_00740).
* Amylose <=> Starch (R02110, EC 2.4.1.18). Catalysed by 1,4-alpha-glucan branching enzyme: glgB (K0V07_06970).
* Chorismate <=> Prephenate (R01715, EC 5.4.99.5). Catalysed by chorismate mutase / prephenate dehydratase: pheA (K0V07_12520).
* Prephenate <=> Phenylpyruvate. Prephenate <=> Phenylpyruvate + H2O + CO2 (R01373, EC 4.2.1.51). Catalysed by chorismate mutase / prephenate dehydratase: pheA.
* Phenylpyruvate <=> L-Phenylalanine. L-Phenylalanine + 2-Oxoglutarate <=> Phenylpyruvate + L-Glutamate (R00694, EC 2.6.1.1, 2.6.1.9). Catalysed by aspartate aminotransferase: K0V07_11135; histidinol-phosphate aminotransferase: hisC.
* L-Arogenate <=> L-Phenylalanine. L-Arogenate <=> L-Phenylalanine + H2O + CO2 (R00691, EC 4.2.1.51). Catalysed by chorismate mutase / prephenate dehydratase: pheA.
* Acyl-carrier protein + Malonyl-CoA <=> Malonyl-[acyl-carrier protein]. Malonyl-CoA + Acyl-carrier protein <=> CoA + Malonyl-[acyl-carrier protein] (R01626, EC 2.3.1.39). Catalysed by [acyl-carrier-protein] S-malonyltransferase: fabD (K0V07_12685).
* Acetyl-CoA <=> Malonyl-CoA. ATP + Acetyl-CoA + HCO3- <=> ADP + Orthophosphate + Malonyl-CoA (R00742, EC 6.4.1.2). Catalysed by acetyl-CoA carboxylase, biotin carboxylase subunit: accC (K0V07_04845); acetyl-CoA carboxylase carboxyl transferase subunit alpha: K0V07_05880; acetyl-CoA carboxylase carboxyl transferase subunit beta: accD (K0V07_06380); acetyl-CoA carboxylase biotin carboxyl carrier protein: accB (K0V07_04840).
* Acetate <=> Acetyl-CoA. ATP + Acetate + CoA <=> AMP + Diphosphate + Acetyl-CoA (R00235, EC 6.2.1.1). Catalysed by acetyl-CoA synthetase: acs (K0V07_15595).
* cis-beta-D-Glucosyl-2-hydroxycinnamate <=> cis-2-Hydroxycinnamate. cis-beta-D-Glucosyl-2-hydroxycinnamate + H2O <=> cis-2-Hydroxycinnamate + D-Glucose (R04998, EC 3.2.1.21). Catalysed by beta-glucosidase: K0V07_05210; beta-glucosidase: K0V07_00435.
* Malonyl-CoA <=> Dodecanoyl-[acyl-carrier protein]. Malonyl-CoA + Acetyl-CoA <=> Dodecanoyl-[acyl-carrier protein] (R11671). Catalysed by 3-oxoacyl-[acyl-carrier protein] reductase: fabG (K0V07_00775); [acyl-carrier-protein] S-malonyltransferase: fabD.
* L-Aspartate <=> Oxaloacetate. L-Aspartate + 2-Oxoglutarate <=> Oxaloacetate + L-Glutamate (R00355, EC 2.6.1.1). Catalysed by aspartate aminotransferase: K0V07_11135.
* Pyruvate <=> Phosphoenolpyruvate. ATP + Pyruvate <=> ADP + Phosphoenolpyruvate (R00200, EC 2.7.1.40). Catalysed by pyruvate kinase: pyk (K0V07_05775).
* Pyruvate <=> Acetyl-CoA. Pyruvate + CoA + NAD+ <=> Acetyl-CoA + CO2 + NADH + H+ (R00209, EC 1.2.1.104). Catalysed by pyruvate dehydrogenase E1 component subunit alpha: pdhA (K0V07_03475); pyruvate dehydrogenase E1 component subunit beta: K0V07_03480; dihydrolipoyl dehydrogenase: lpdA; pyruvate dehydrogenase E2 component (dihydrolipoyllysine-residue acetyltransferase): K0V07_03485.
* Pyruvate <=> Acetyl-CoA. 2 Reduced ferredoxin + Acetyl-CoA + CO2 + 2 H+ <=> 2 Oxidized ferredoxin + Pyruvate + CoA (R01196, EC 1.2.7.1). Catalysed by pyruvate-ferredoxin/flavodoxin oxidoreductase: nifJ (K0V07_00715), nifJ (K0V07_13850).
* Oxaloacetate <=> Phosphoenolpyruvate. GTP + Oxaloacetate <=> GDP + Phosphoenolpyruvate + CO2 (R00431, EC 4.1.1.32). Catalysed by phosphoenolpyruvate carboxykinase (GTP): K0V07_10315.
* Oxaloacetate <=> Phosphoenolpyruvate. ITP + Oxaloacetate <=> IDP + Phosphoenolpyruvate + CO2 (R00726, EC 4.1.1.32). Catalysed by phosphoenolpyruvate carboxykinase (GTP): K0V07_10315.
* L-Tyrosine <=> 3-(4-Hydroxyphenyl)pyruvate. L-Tyrosine + 2-Oxoglutarate <=> 3-(4-Hydroxyphenyl)pyruvate + L-Glutamate (R00734, EC 2.6.1.1, 2.6.1.9). Catalysed by aspartate aminotransferase: K0V07_11135; histidinol-phosphate aminotransferase: hisC.
* Dimethylallyl diphosphate <=> tRNA containing 6-isopentenyladenosine. Dimethylallyl diphosphate + tRNA adenine <=> Diphosphate + tRNA containing 6-isopentenyladenosine (R01122, EC 2.5.1.75). Catalysed by tRNA dimethylallyltransferase: miaA (K0V07_01750).
* (S)-2-Acetolactate <=> (R)-Acetoin. (S)-2-Acetolactate <=> (R)-Acetoin + CO2 (R02948, EC 4.1.1.5). Catalysed by acetolactate decarboxylase: budA (K0V07_11285).
* Diacetyl <=> (S)-Acetoin. Diacetyl + NADH + H+ <=> (S)-Acetoin + NAD+ (R09078, EC 1.1.1.304). Catalysed by meso-butanediol dehydrogenase / (S,S)-butanediol dehydrogenase / diacetyl reductase: K0V07_15280.
* 2-Oxoglutarate <=> Succinyl-CoA. 2-Oxoglutarate + CoA + NAD+ <=> Succinyl-CoA + CO2 + NADH + H+ (R08549, EC 1.2.1.105). Catalysed by 2-oxoglutarate dehydrogenase E1 component: K0V07_14980; dihydrolipoyl dehydrogenase: lpdA; 2-oxoglutarate dehydrogenase E2 component (dihydrolipoamide succinyltransferase): odhB (K0V07_14985).
* L-Glutamate <=> L-Glutamyl 5-phosphate. ATP + L-Glutamate <=> ADP + L-Glutamyl 5-phosphate (R00239, EC 2.7.2.11). Catalysed by glutamate 5-kinase: proB (K0V07_03070).
* L-Glutamate <=> N-Acetyl-L-glutamate. Acetyl-CoA + L-Glutamate <=> CoA + N-Acetyl-L-glutamate (R00259, EC 2.3.1.1). Catalysed by glutamate N-acetyltransferase / amino-acid N-acetyltransferase: argJ (K0V07_05930); amino-acid N-acetyltransferase: argA (K0V07_14705).
* N-Acetyl-L-glutamate <=> N-Acetyl-L-glutamate 5-phosphate. ATP + N-Acetyl-L-glutamate <=> ADP + N-Acetyl-L-glutamate 5-phosphate (R02649, EC 2.7.2.8). Catalysed by acetylglutamate kinase: argB (K0V07_05935).
* Uroporphyrinogen I <=> Coproporphyrinogen I. Uroporphyrinogen I <=> Coproporphyrinogen I + 4 CO2 (R04972, EC 4.1.1.37). Catalysed by uroporphyrinogen decarboxylase: hemE.
* Coproporphyrinogen III <=> Coproporphyrin III. Coproporphyrinogen III + 3 Oxygen <=> Coproporphyrin III + 3 Hydrogen peroxide (R04178, EC 1.3.3.15). Catalysed by protoporphyrinogen/coproporphyrinogen III oxidase: hemG.
* 3-Phospho-D-glycerate <=> 3-Phosphonooxypyruvate. 3-Phospho-D-glycerate + NAD+ <=> 3-Phosphonooxypyruvate + NADH + H+ (R01513, EC 1.1.1.95). Catalysed by D-3-phosphoglycerate dehydrogenase / 2-oxoglutarate reductase: K0V07_08485, serA (K0V07_15000).
* L-Serine <=> O-Phospho-L-serine. O-Phospho-L-serine + H2O <=> L-Serine + Orthophosphate (R00582, EC 3.1.3.3). Catalysed by phosphoserine / homoserine phosphotransferase: thrH.
* L-Cystathionine <=> L-Homocysteine. L-Cystathionine + H2O <=> L-Homocysteine + Ammonia + Pyruvate (R01286, EC 4.4.1.13). Catalysed by cysteine-S-conjugate beta-lyase: K0V07_05680.
* L-Homocysteine <=> L-Methionine. 5-Methyltetrahydrofolate + L-Homocysteine <=> Tetrahydrofolate + L-Methionine (R00946, EC 2.1.1.13). Catalysed by 5-methyltetrahydrofolate--homocysteine methyltransferase: metH (K0V07_06445).
* 2-(2'-Methylthio)ethylmalic acid <=> 3-(2'-Methylthio)ethylmalic acid (R08620, EC 4.2.1.170). Catalysed by 3-isopropylmalate/(R)-2-methylmalate dehydratase large subunit: leuC.
* 2-Oxo-5-methylthiopentanoic acid <=> Homomethionine. 2-Oxo-5-methylthiopentanoic acid + L-Amino acid <=> Homomethionine + 2-Oxo acid (R08622, EC 2.6.1.-). Catalysed by branched-chain amino acid aminotransferase: ilvE.
* D-Glycerate <=> 2-Phospho-D-glycerate. D-Glycerate + ATP <=> 2-Phospho-D-glycerate + ADP (R08572, EC 2.7.1.165). Catalysed by glycerate 2-kinase: K0V07_01130.
* 2-Phospho-D-glycerate <=> Phosphoenolpyruvate. 2-Phospho-D-glycerate <=> Phosphoenolpyruvate + H2O (R00658, EC 4.2.1.11). Catalysed by enolase 1/2/3: eno (K0V07_07635).
* 2-Phospho-D-glycerate <=> 3-Phospho-D-glycerate (R01518, EC 5.4.2.11). Catalysed by 2,3-bisphosphoglycerate-dependent phosphoglycerate mutase: gpmA (K0V07_11795); 2,3-bisphosphoglycerate-dependent phosphoglycerate mutase: K0V07_09410.
* Ammonia <=> L-Glutamine. L-Glutamine + H2O <=> L-Glutamate + Ammonia (R00256, EC 3.5.1.2, 6.3.5.5). Catalysed by carbamoyl-phosphate synthase large subunit: carB; carbamoyl-phosphate synthase small subunit: carA; phosphoribosylformylglycinamidine synthase subunit PurQ / glutaminase: purQ (K0V07_15510).
* L-Proline <=> (S)-1-Pyrroline-5-carboxylate. L-Proline + NAD+ <=> (S)-1-Pyrroline-5-carboxylate + NADH + H+ (R01248, EC 1.5.1.2). Catalysed by pyrroline-5-carboxylate reductase: proC (K0V07_02850).
* L-Proline <=> (S)-1-Pyrroline-5-carboxylate. L-Proline + NADP+ <=> (S)-1-Pyrroline-5-carboxylate + NADPH + H+ (R01251, EC 1.5.1.2). Catalysed by pyrroline-5-carboxylate reductase: proC.
* ATP + Glycerol <=> ADP + sn-Glycerol 3-phosphate (R00847, EC 2.7.1.30). Catalysed by glycerol kinase: glpK (K0V07_11365).
* CDP-diacylglycerol <=> Phosphatidylserine. CDP-diacylglycerol + L-Serine <=> CMP + Phosphatidylserine (R01800, EC 2.7.8.8). Catalysed by CDP-diacylglycerol---serine O-phosphatidyltransferase: pssA (K0V07_04085).
* 1,2-Diacyl-sn-glycerol <=> Phosphatidate. ATP + 1,2-Diacyl-sn-glycerol <=> ADP + Phosphatidate (R02240, EC 2.7.1.107). Catalysed by diacylglycerol kinase (ATP): K0V07_08880.
* ADP <=> ATP. ATP + NDP <=> ADP + Nucleoside triphosphate (R00331, EC 2.7.4.6). Catalysed by nucleoside-diphosphate kinase: ndk (K0V07_08455).
* L-Ornithine <=> L-Glutamate 5-semialdehyde. L-Ornithine + 2-Oxoglutarate <=> L-Glutamate 5-semialdehyde + L-Glutamate (R00667, EC 2.6.1.13). Catalysed by ornithine--oxo-acid transaminase: K0V07_08930.
* N-Acetyl-L-glutamate 5-semialdehyde <=> N-Acetyl-L-glutamate 5-phosphate. N-Acetyl-L-glutamate 5-semialdehyde + Orthophosphate + NADP+ <=> N-Acetyl-L-glutamate 5-phosphate + NADPH + H+ (R03443, EC 1.2.1.38). Catalysed by N-acetyl-gamma-glutamyl-phosphate reductase: argC (K0V07_05925).
* sn-Glycerol 3-phosphate <=> Glycerone phosphate. sn-Glycerol 3-phosphate + NAD+ <=> Glycerone phosphate + NADH + H+ (R00842, EC 1.1.1.94). Catalysed by glycerol-3-phosphate dehydrogenase (NAD(P)+): K0V07_15865.
* sn-Glycerol 3-phosphate <=> Glycerone phosphate. sn-Glycerol 3-phosphate + NADP+ <=> Glycerone phosphate + NADPH + H+ (R00844, EC 1.1.1.94). Catalysed by glycerol-3-phosphate dehydrogenase (NAD(P)+): K0V07_15865.
* sn-Glycerol 3-phosphate <=> 1-Acyl-sn-glycerol 3-phosphate. Acyl phosphate + sn-Glycerol 3-phosphate <=> 1-Acyl-sn-glycerol 3-phosphate + Orthophosphate (R12241, EC 2.3.1.275). Catalysed by acyl phosphate:glycerol-3-phosphate acyltransferase: plsY (K0V07_14995).
* D-Ribulose 5-phosphate <=> D-Xylulose 5-phosphate (R01529, EC 5.1.3.1). Catalysed by ribulose-phosphate 3-epimerase: rpe (K0V07_14925).
* 2-Polyprenyl-6-methoxy-1,4-benzoquinone <=> 2-Polyprenyl-3-methyl-6-methoxy-1,4-benzoquinone. 2-Polyprenyl-6-methoxy-1,4-benzoquinone + S-Adenosyl-L-methionine <=> 2-Polyprenyl-3-methyl-6-methoxy-1,4-benzoquinone + S-Adenosyl-L-homocysteine (R08774). Catalysed by demethylmenaquinone methyltransferase / 2-methoxy-6-polyprenyl-1,4-benzoquinol methylase: ubiE.
* D-Fructose 6-phosphate <=> D-Fructose 1,6-bisphosphate. ATP + D-Fructose 6-phosphate <=> ADP + D-Fructose 1,6-bisphosphate (R00756, EC 2.7.1.11). Catalysed by ATP-dependent phosphofructokinase / diphosphate-dependent phosphofructokinase: K0V07_04065, K0V07_08890.
* D-Fructose 1,6-bisphosphate <=> Glycerone phosphate + D-Glyceraldehyde 3-phosphate (R01068, EC 4.1.2.13). Catalysed by fructose-bisphosphate aldolase, class II: K0V07_08365, fbaA (K0V07_11785); fructose-bisphosphate aldolase, class I: K0V07_11780.
* D-Glyceraldehyde 3-phosphate <=> Glycerone phosphate (R01015, EC 5.3.1.1). Catalysed by triosephosphate isomerase (TIM): tpiA (K0V07_00280).
* D-Glyceraldehyde 3-phosphate <=> 3-Phospho-D-glyceroyl phosphate. D-Glyceraldehyde 3-phosphate + Orthophosphate + NAD+ <=> 3-Phospho-D-glyceroyl phosphate + NADH + H+ (R01061, EC 1.2.1.12). Catalysed by glyceraldehyde 3-phosphate dehydrogenase (phosphorylating): gap (K0V07_00290).
* D-Glyceraldehyde 3-phosphate + D-Fructose 6-phosphate <=> D-Erythrose 4-phosphate + D-Xylulose 5-phosphate. D-Fructose 6-phosphate + D-Glyceraldehyde 3-phosphate <=> D-Erythrose 4-phosphate + D-Xylulose 5-phosphate (R01067, EC 2.2.1.1). Catalysed by transketolase: tkt (K0V07_02180).
* D-Glyceraldehyde 3-phosphate + Sedoheptulose 7-phosphate <=> D-Xylulose 5-phosphate + D-Ribose 5-phosphate. Sedoheptulose 7-phosphate + D-Glyceraldehyde 3-phosphate <=> D-Ribose 5-phosphate + D-Xylulose 5-phosphate (R01641, EC 2.2.1.1). Catalysed by transketolase: tkt.
* D-Ribose 5-phosphate <=> D-Ribulose 5-phosphate (R01056, EC 5.3.1.6). Catalysed by ribose 5-phosphate isomerase B: rpiB (K0V07_09600).
* D-Glyceraldehyde 3-phosphate + Sedoheptulose 7-phosphate <=> D-Erythrose 4-phosphate + D-Fructose 6-phosphate. Sedoheptulose 7-phosphate + D-Glyceraldehyde 3-phosphate <=> D-Erythrose 4-phosphate + D-Fructose 6-phosphate (R08575, EC 2.2.1.2). Catalysed by transaldolase: tal (K0V07_05900).
* D-Fructose 6-phosphate <=> D-Fructose 1,6-bisphosphate. Diphosphate + D-Fructose 6-phosphate <=> Orthophosphate + D-Fructose 1,6-bisphosphate (R00764, EC 2.7.1.90). Catalysed by diphosphate-dependent phosphofructokinase: K0V07_06075; ATP-dependent phosphofructokinase / diphosphate-dependent phosphofructokinase: K0V07_04065, K0V07_08890.
* 2-Oxoadipate <=> Glutaryl-CoA. 2-Oxoadipate + CoA + NAD+ <=> Glutaryl-CoA + CO2 + NADH + H+ (R01933, EC 1.2.1.-). Catalysed by dihydrolipoyl dehydrogenase: lpdA; 2-oxoglutarate dehydrogenase E2 component (dihydrolipoamide succinyltransferase): odhB.
* Indole <=> L-Tryptophan. L-Serine + Indole <=> L-Tryptophan + H2O (R00674, EC 4.2.1.20). Catalysed by tryptophan synthase alpha chain: trpA; tryptophan synthase beta chain: trpB.
* L-Arginine <=> Agmatine. L-Arginine <=> Agmatine + CO2 (R00566, EC 4.1.1.19). Catalysed by arginine decarboxylase: speA (K0V07_03295).
* Agmatine <=> N-Carbamoylputrescine. Agmatine + H2O <=> N-Carbamoylputrescine + Ammonia (R01416, EC 3.5.3.12). Catalysed by agmatine deiminase: K0V07_03415.
* N1-[(S)-3-amino-3-carboxypropyl]agmatine <=> N1-(3-Aminopropyl)agmatine. N1-[(S)-3-amino-3-carboxypropyl]agmatine <=> N1-(3-Aminopropyl)agmatine + CO2 (R13284, EC 4.1.1.127). Catalysed by carboxyaminopropylagmatine decarboxylase: nspC (K0V07_05980).
* Isocitrate <=> Oxalosuccinate. Isocitrate + NADP+ <=> Oxalosuccinate + NADPH + H+ (R01899, EC 1.1.1.42). Catalysed by isocitrate dehydrogenase: icd (K0V07_11140).
* Oxalosuccinate <=> 2-Oxoglutarate. Oxalosuccinate <=> 2-Oxoglutarate + CO2 (R00268, EC 1.1.1.42). Catalysed by isocitrate dehydrogenase: icd.
* (S)-Malate <=> Fumarate. (S)-Malate <=> Fumarate + H2O (R01082, EC 4.2.1.2). Catalysed by fumarate hydratase, class I: K0V07_07685; fumarate hydratase, class II: K0V07_10605.
* alpha-D-Glucose 6-phosphate <=> beta-D-Glucose 6-phosphate (R02739, EC 5.3.1.9). Catalysed by glucose-6-phosphate isomerase: K0V07_06110.
* beta-D-Glucose 6-phosphate <=> D-Glucono-1,5-lactone 6-phosphate. beta-D-Glucose 6-phosphate + NADP+ <=> D-Glucono-1,5-lactone 6-phosphate + NADPH + H+ (R02736, EC 1.1.1.363, 1.1.1.49). Catalysed by glucose-6-phosphate 1-dehydrogenase: zwf (K0V07_01790).
* 6-Phospho-D-gluconate <=> D-Ribulose 5-phosphate. 6-Phospho-D-gluconate + NADP+ <=> D-Ribulose 5-phosphate + CO2 + NADPH + H+ (R01528, EC 1.1.1.44). Catalysed by 6-phosphogluconate dehydrogenase: gndA (K0V07_03935), gnd (K0V07_03940).
* 6-Phospho-D-gluconate <=> D-Ribulose 5-phosphate. 6-Phospho-D-gluconate + NAD+ <=> D-Ribulose 5-phosphate + CO2 + NADH + H+ (R10221, EC 1.1.1.343). Catalysed by 6-phosphogluconate dehydrogenase: gndA, gnd.
* beta-D-Glucose 6-phosphate <=> D-Glucono-1,5-lactone 6-phosphate. beta-D-Glucose 6-phosphate + NAD+ <=> D-Glucono-1,5-lactone 6-phosphate + NADH + H+ (R10907, EC 1.1.1.363). Catalysed by glucose-6-phosphate 1-dehydrogenase: zwf.
* alpha-D-Glucose 6-phosphate <=> beta-D-Fructose 6-phosphate (R02740, EC 5.3.1.9). Catalysed by glucose-6-phosphate isomerase: K0V07_06110.
* alpha-D-Glucose 6-phosphate <=> D-Fructose 6-phosphate (R13199, EC 5.3.1.9). Catalysed by glucose-6-phosphate isomerase: K0V07_06110.
* D-Glucose 6-phosphate <=> D-Fructose 6-phosphate (R00771, EC 5.3.1.9). Catalysed by glucose-6-phosphate isomerase: K0V07_06110.
* Starch <=> D-Glucose 1-phosphate. Starch + Orthophosphate <=> Amylose + D-Glucose 1-phosphate (R02111, EC 2.4.1.1). Catalysed by 4-alpha-glucanotransferase: malQ (K0V07_12815); pullulanase: K0V07_00300.
* L-Homoserine <=> O-Succinyl-L-homoserine. Succinyl-CoA + L-Homoserine <=> CoA + O-Succinyl-L-homoserine (R01777, EC 2.3.1.46). Catalysed by homoserine O-acetyltransferase/O-succinyltransferase: K0V07_05565.
* O-Succinyl-L-homoserine <=> Succinate + L-Cystathionine. O-Succinyl-L-homoserine + L-Cysteine <=> L-Cystathionine + Succinate (R03260, EC 2.5.1.48). Catalysed by cystathionine gamma-synthase: K0V07_01645.
* Succinate <=> Succinyl-CoA. ATP + Succinate + CoA <=> ADP + Orthophosphate + Succinyl-CoA (R00405, EC 6.2.1.5). Catalysed by succinyl-CoA synthetase alpha subunit: sucD (K0V07_05480); succinyl-CoA synthetase beta subunit: sucC (K0V07_05485).
* Succinate <=> Fumarate. Quinone + Succinate <=> Hydroquinone + Fumarate (R02164, EC 1.3.5.1). Catalysed by succinate dehydrogenase flavoprotein subunit: K0V07_10495; succinate dehydrogenase iron-sulfur subunit: K0V07_10500; succinate dehydrogenase cytochrome b subunit: K0V07_10490.
* Penicillin <=> 6-Aminopenicillanate. Penicillin + H2O <=> Carboxylate + 6-Aminopenicillanate (R02170, EC 3.5.1.11). Catalysed by penicillin V amidase: K0V07_15160.
* Fe-coproporphyrin III <=> Coproporphyrin III. Fe-coproporphyrin III + 2 H+ <=> Coproporphyrin III + Fe2+ (R11329, EC 4.99.1.9). Catalysed by protoporphyrin/coproporphyrin ferrochelatase: hemH.
* Aminofructose 6-phosphate <=> Iminoerythrose 4-phosphate. Aminofructose 6-phosphate + D-Ribose 5-phosphate <=> Iminoerythrose 4-phosphate + Sedoheptulose 7-phosphate (R06590, EC 2.2.1.1). Catalysed by transketolase: tkt.
* AMP <=> ADP. ATP + AMP <=> 2 ADP (R00127, EC 2.7.4.3). Catalysed by adenylate kinase: K0V07_06310.
* IMP <=> 1-(5'-Phosphoribosyl)-5-formamido-4-imidazolecarboxamide. IMP + H2O <=> 1-(5'-Phosphoribosyl)-5-formamido-4-imidazolecarboxamide (R01127, EC 3.5.4.10). Catalysed by phosphoribosylaminoimidazolecarboxamide formyltransferase / IMP cyclohydrolase: purH (K0V07_01020).
* Xanthosine 5'-phosphate <=> Xanthine. Xanthosine 5'-phosphate + Diphosphate <=> Xanthine + 5-Phospho-alpha-D-ribose 1-diphosphate (R02142, EC 2.4.2.8). Catalysed by hypoxanthine phosphoribosyltransferase: hpt (K0V07_15230).
* Xanthosine 5'-phosphate <=> Xanthosine. Xanthosine 5'-phosphate + H2O <=> Xanthosine + Orthophosphate (R02719, EC 3.1.3.5). Catalysed by 5'/3'-nucleotidase: surE (K0V07_07815).
* Sulfate <=> Adenylyl sulfate. ATP + Sulfate <=> Diphosphate + Adenylyl sulfate (R00529, EC 2.7.7.4). Catalysed by sulfate adenylyltransferase subunit 2: cysD (K0V07_00145).
* Ethanol <=> Acetaldehyde. Ethanol + NADP+ <=> Acetaldehyde + NADPH + H+ (R00746, EC 1.1.1.2). Catalysed by alcohol/geraniol dehydrogenase (NADP+): K0V07_15680; alcohol dehydrogenase (NADP+): K0V07_12085, K0V07_12090.
* L-Leucine <=> 4-Methyl-2-oxopentanoate. L-Leucine + 2-Oxoglutarate <=> 4-Methyl-2-oxopentanoate + L-Glutamate (R01090, EC 2.6.1.42). Catalysed by branched-chain amino acid aminotransferase: ilvE.
* Butanoyl-CoA <=> Crotonoyl-CoA. Butanoyl-CoA + NAD+ <=> Crotonoyl-CoA + NADH + H+ (R01171, EC 1.3.1.44). Catalysed by enoyl-[acyl-carrier protein] reductase / trans-2-enoyl-CoA reductase (NAD+): K0V07_05345.
* Apo-[acyl-carrier protein] <=> Acyl-carrier protein. CoA + Apo-[acyl-carrier protein] <=> Adenosine 3',5'-bisphosphate + Acyl-carrier protein (R01625, EC 2.7.8.7). Catalysed by holo-[acyl-carrier protein] synthase: acpS (K0V07_15190).
* Prunasin <=> Mandelonitrile. Prunasin + H2O <=> Mandelonitrile + D-Glucose (R02558, EC 3.2.1.21). Catalysed by beta-glucosidase: K0V07_05210; beta-glucosidase: K0V07_00435.
* Prunasin <=> Amygdalin. Prunasin + D-Glucose <=> Amygdalin + H2O (R02985, EC 3.2.1.21). Catalysed by beta-glucosidase: K0V07_05210; beta-glucosidase: K0V07_00435.
* (S,S)-Butane-2,3-diol <=> (S)-Acetoin. (S,S)-Butane-2,3-diol + NAD+ <=> (S)-Acetoin + NADH + H+ (R03707, EC 1.1.1.76). Catalysed by meso-butanediol dehydrogenase / (S,S)-butanediol dehydrogenase / diacetyl reductase: K0V07_15280.
* 5-Phosphoribosylamine <=> 5'-Phosphoribosylglycinamide. ATP + 5-Phosphoribosylamine + Glycine <=> ADP + Orthophosphate + 5'-Phosphoribosylglycinamide (R04144, EC 6.3.4.13). Catalysed by phosphoribosylamine---glycine ligase: purD (K0V07_09610).
* 5'-Phosphoribosylglycinamide <=> 5'-Phosphoribosyl-N-formylglycinamide. 10-Formyltetrahydrofolate + 5'-Phosphoribosylglycinamide <=> Tetrahydrofolate + 5'-Phosphoribosyl-N-formylglycinamide (R04325, EC 2.1.2.2). Catalysed by phosphoribosylglycinamide formyltransferase 1: purN (K0V07_04875).
* 5'-Phosphoribosyl-N-formylglycinamide <=> 2-(Formamido)-N1-(5'-phosphoribosyl)acetamidine. ATP + 5'-Phosphoribosyl-N-formylglycinamide + L-Glutamine + H2O <=> ADP + Orthophosphate + 2-(Formamido)-N1-(5'-phosphoribosyl)acetamidine + L-Glutamate (R04463, EC 6.3.5.3). Catalysed by phosphoribosylformylglycinamidine synthase subunit PurS: purS (K0V07_02250); phosphoribosylformylglycinamidine synthase subunit PurQ / glutaminase: purQ; phosphoribosylformylglycinamidine synthase subunit PurL: purL (K0V07_15520).
* 5-Carboxyamino-1-(5-phospho-D-ribosyl)imidazole <=> 1-(5-Phospho-D-ribosyl)-5-amino-4-imidazolecarboxylate (R07405, EC 5.4.99.18). Catalysed by 5-(carboxyamino)imidazole ribonucleotide mutase: purE (K0V07_15065).
* 1-(5'-Phosphoribosyl)-5-amino-4-(N-succinocarboxamide)-imidazole <=> 1-(5'-Phosphoribosyl)-5-amino-4-imidazolecarboxamide. 1-(5'-Phosphoribosyl)-5-amino-4-(N-succinocarboxamide)-imidazole <=> Fumarate + 1-(5'-Phosphoribosyl)-5-amino-4-imidazolecarboxamide (R04559, EC 4.3.2.2). Catalysed by adenylosuccinate lyase: purB (K0V07_04035).
* 1-(5'-Phosphoribosyl)-5-amino-4-imidazolecarboxamide <=> 1-(5'-Phosphoribosyl)-5-formamido-4-imidazolecarboxamide. 10-Formyltetrahydrofolate + 1-(5'-Phosphoribosyl)-5-amino-4-imidazolecarboxamide <=> Tetrahydrofolate + 1-(5'-Phosphoribosyl)-5-formamido-4-imidazolecarboxamide (R04560, EC 2.1.2.3). Catalysed by phosphoribosylaminoimidazolecarboxamide formyltransferase / IMP cyclohydrolase: purH.
* 2-Octaprenyl-6-methoxy-1,4-benzoquinone <=> 2-Octaprenyl-3-methyl-6-methoxy-1,4-benzoquinone. 2-Octaprenyl-6-methoxy-1,4-benzoquinone + S-Adenosyl-L-methionine <=> 2-Octaprenyl-3-methyl-6-methoxy-1,4-benzoquinone + S-Adenosyl-L-homocysteine (R04990). Catalysed by demethylmenaquinone methyltransferase / 2-methoxy-6-polyprenyl-1,4-benzoquinol methylase: ubiE.
* Diplopterol <=> Squalene. Squalene + H2O <=> Diplopterol (R07323, EC 4.2.1.129). Catalysed by squalene-hopene/tetraprenyl-beta-curcumene cyclase: shc (K0V07_00965).
* meso-2,3-Butanediol <=> (R)-Acetoin. meso-2,3-Butanediol + NAD+ <=> (R)-Acetoin + NADH + H+ (R10505, EC 1.1.1.-). Catalysed by meso-butanediol dehydrogenase / (S,S)-butanediol dehydrogenase / diacetyl reductase: K0V07_15280.
* (S)-3-Methyl-2-oxopentanoic acid + Enzyme N6-(lipoyl)lysine <=> [Dihydrolipoyllysine-residue (2-methylpropanoyl)transferase] S-(2-methylbutanoyl)dihydrolipoyllysine + CO2 (R04225, EC 1.2.4.4). Catalysed by 2-oxoisovalerate dehydrogenase E1 component: K0V07_03170.
* Enzyme N6-(dihydrolipoyl)lysine + NAD+ <=> Enzyme N6-(lipoyl)lysine + NADH + H+ (R07618, EC 1.8.1.4). Catalysed by dihydrolipoyl dehydrogenase: lpdA.

## Other genes on the map
* ppdK (K0V07_07575): pyruvate, phosphate dikinase [K01006; EC 2.7.9.1]
* plsX (K0V07_14900): phosphate acyltransferase [K03621; EC 2.3.1.274]

## Modules complete in this genome
* Lysine biosynthesis, DAP aminotransferase pathway, aspartate => lysine (M00527)
* Valine/isoleucine biosynthesis, pyruvate => valine / 2-oxobutanoate => isoleucine (M00019)
* Cysteine biosynthesis, serine => cysteine (M00021)
* Tryptophan biosynthesis, chorismate => tryptophan (M00023)
* Pantothenate biosynthesis, valine/L-aspartate => pantothenate (M00119)
* Threonine biosynthesis, aspartate => homoserine => threonine (M00018)
* Heme biosynthesis, plants and bacteria, glutamate => heme (M00121)
* Leucine biosynthesis, 2-oxoisovalerate => 2-oxoisocaproate (M00432)

## Related pathways
* Glycolysis / Gluconeogenesis; Citrate cycle (TCA cycle); Pentose phosphate pathway; Ascorbate and aldarate metabolism; Ubiquinone and other terpenoid-quinone biosynthesis; Arginine biosynthesis; Purine metabolism; Alanine, aspartate and glutamate metabolism; Glycine, serine and threonine metabolism; Monobactam biosynthesis; Cysteine and methionine metabolism; Valine, leucine and isoleucine degradation; Valine, leucine and isoleucine biosynthesis; Lysine biosynthesis; Penicillin and cephalosporin biosynthesis; Carbapenem biosynthesis; Histidine metabolism; Tryptophan metabolism; Phenylalanine, tyrosine and tryptophan biosynthesis; Novobiocin biosynthesis; Cyanoamino acid metabolism; Starch and sucrose metabolism; Streptomycin biosynthesis; Polyketide sugar unit biosynthesis; Acarbose and validamycin biosynthesis; Glycerophospholipid metabolism; Glyoxylate and dicarboxylate metabolism; Butanoate metabolism; Riboflavin metabolism; Pantothenate and CoA biosynthesis; Porphyrin metabolism; Terpenoid backbone biosynthesis; Sesquiterpenoid and triterpenoid biosynthesis; Biosynthesis of various plant secondary metabolites
